De Novo Triacylglycerol Biosynthesis TG(22:0/a-13:0/i-16:0) (SMP0102610, PW103650)

Organism: Mus musculus
Category: Metabolic

Summary:
A triglyceride (TG, triacylglycerol, TAG, or triacylglyceride) is an ester derived from glycerol and three fatty acids. Triglycerides are the main constituents of body fat in humans and other animals, as well as vegetable fat. They are also present in the blood to enable the bidirectional transference of adipose fat and blood glucose from the liver, and are a major component of human skin oils (Wikipedia). De novo biosynthesis of triglycerides is also known as the phosphatidic acid pathway, and it is mainly associated with the liver and adipose tissue. All membrane-localized enzymes are coloured dark green in the image. First, dihydroxyacetone phosphate (or glycerone phosphate) from glycolysis is used by the cytosolic enzyme glycerol-3-phosphate dehydrogenase [NAD(+)] to synthesize sn-glycerol 3-phosphate. Second, the mitochondrial outer membrane enzyme glycerol-3-phosphate acyltransferase esterifies an acyl-group to the sn-1 position of sn-glycerol 3-phosphate to form 1-acyl-sn-glycerol 3-phosphate (lysophosphatidic acid or LPA). The next three steps are localized to the endoplasmic reticulum membrane. The enzyme 1-acyl-sn-glycerol-3-phosphate acyltransferase converts LPA into phosphatidic acid (1,2-diacyl-sn-glycerol 3-phosphate) by esterifying an acyl-group to the sn-2 position of the glycerol backbone. Next, magnesium-dependent phosphatidate phosphatase catalyzes the conversion of phosphatidic acid into diacylglycerol. Last, the enzyme diacylglycerol O-acyltransferase synthesizes triacylglycerol from diacylglycerol and a fatty acyl-CoA.

Reactions and transport:
1. NADH + Dihydroxyacetone phosphate + Hydrogen Ion => NAD + Glycerol 3-phosphate; catalyst: Glycerol-3-phosphate dehydrogenase [NAD(+)], cytoplasmic (Gpd1)
2. Docosanoyl-CoA + Glycerol 3-phosphate => Coenzyme A + LPA(22:0/0:0); catalyst: Glycerol-3-phosphate acyltransferase 1, mitochondrial (Gpam)
3. Transport: LPA(22:0/0:0) [Mitochondrial Outer Membrane] => LPA(22:0/0:0) [Endoplasmic Reticulum Membrane]
4. Anteisotridecanoyl-CoA + LPA(22:0/0:0) => Coenzyme A + PA(22:0/a-13:0); catalyst: 1-acyl-sn-glycerol-3-phosphate acyltransferase beta (Agpat2)
5. PA(22:0/a-13:0) + Water => Phosphate + DG(22:0/a-13:0/0:0); catalyst: Phosphatidate phosphatase LPIN1 (Lpin1)
6. Isohexadecanoyl-CoA + DG(22:0/a-13:0/0:0) => Coenzyme A + TG(22:0/a-13:0/i-16:0); catalyst: Diacylglycerol O-acyltransferase 1 (Dgat1)

Linked pathways:
Glycolysis via Dihydroxyacetone phosphate

Proteins:
Diacylglycerol O-acyltransferase 1 (Dgat1, Q9Z2A7); Glycerol-3-phosphate acyltransferase 1, mitochondrial (Gpam, Q61586); Phosphatidate phosphatase LPIN1 (Lpin1, Q91ZP3); 1-acyl-sn-glycerol-3-phosphate acyltransferase beta (Agpat2, Q8K3K7); Glycerol-3-phosphate dehydrogenase [NAD(+)], cytoplasmic (Gpd1, P13707)

Metabolites:
Anteisotridecanoyl-CoA; Coenzyme A; DG(22:0/a-13:0/0:0); Dihydroxyacetone phosphate; Docosanoyl-CoA; Glycerol 3-phosphate; Hydrogen Ion; Isohexadecanoyl-CoA; LPA(22:0/0:0); NAD; NADH; PA(22:0/a-13:0); Phosphate; TG(22:0/a-13:0/i-16:0); Water